# Cardiolipin Biosynthesis CL(i-12:0/15:0/18:2(9Z,11Z)/18:2(9Z,11Z)) (SMP0679400)

Organism: Rattus norvegicus
Category: Metabolite Pathway / Metabolic
Propagated by homology from SMP0232380

## Description
Cardiolipin (CL) is an important component of the inner mitochondrial membrane where it constitutes about 20% of the total lipid composition. It is essential for the optimal function of numerous enzymes that are involved in mitochondrial energy metabolism (Wikipedia). Cardiolipin biosynthesis occurs mainly in the mitochondria, but there also exists an alternative synthesis route for CDP-diacylglycerol that takes place in the endoplasmic reticulum. This second route may supplement this pathway. All membrane-localized enzymes are coloured dark green in the image. First, dihydroxyacetone phosphate (or glycerone phosphate) from glycolysis is used by the cytosolic enzyme glycerol-3-phosphate dehydrogenase [NAD(+)] to synthesize sn-glycerol 3-phosphate. Second, the mitochondrial outer membrane enzyme glycerol-3-phosphate acyltransferase esterifies an acyl-group to the sn-1 position of sn-glycerol 3-phosphate to form 1-acyl-sn-glycerol 3-phosphate (lysophosphatidic acid or LPA). Third, the enzyme 1-acyl-sn-glycerol-3-phosphate acyltransferase converts LPA into phosphatidic acid (PA or 1,2-diacyl-sn-glycerol 3-phosphate) by esterifying an acyl-group to the sn-2 position of the glycerol backbone. PA is then transferred to the inner mitochondrial membrane to continue cardiolipin synthesis. Fourth, magnesium-dependent phosphatidate cytidylyltransferase catalyzes the conversion of PA into CDP-diacylglycerol. Fifth, CDP-diacylglycerol--glycerol-3-phosphate 3-phosphatidyltransferase synthesizes phosphatidylglycerophosphate (PGP). Sixth, phosphatidylglycerophosphatase and protein-tyrosine phosphatase dephosphorylates PGP to form phosphatidylglycerol (PG). Last, cardiolipin synthase catalyzes the synthesis of cardiolipin by transferring a phosphatidyl group from a second CDP-diacylglycerol to PG. It requires a divalent metal cation cofactor.

## References
PMID 15057822, PMID 22673903, PMID 15489334, PMID 15632090